Purine catabolism in Bacteroides xylanisolvens SD CC 2a
Subsystem of Bacteroides ovatus SD CC 2a (cgj-tang/MAMBO_MCMC_run), a genome-scale metabolic model of Bacteroides xylanisolvens SD CC 2a. It holds 4 reactions and 1 gene.
The model file names no subsystems; reactions are grouped by the subsystem or pathway that their identifiers have in BiGG, VMH, KEGG or MetaCyc, so a group may be only a fragment of its pathway.

1. 5aizc decarboxylase (5AIZCDC), EC 4.1.1.21
   5-amino-1-(5-phospho-D-ribosyl)imidazole-4-carboxylate + H+ => 5-amino-1-(5-phospho-D-ribosyl)imidazole + CO2  (cytosol)
   Genes: 0000000.0.peg.4169 [g24]

2. R06605 (unclear reaction, KEGG) (ALLTNRS)
   5-Hydroxy-2-oxo-4-ureido-2,5-dihydro-1H-imidazole-5-carboxylate + H+ => (R)-Allantoin + CO2  (cytosol)

3. 2-oxo-4-hydroxy-4-carboxy-5-ureidoimidazoline decarboxylase (ALLTNS), EC 4.1.1.97
   5-Hydroxy-2-oxo-4-ureido-2,5-dihydro-1H-imidazole-5-carboxylate + H+ => Allantoin + CO2  (cytosol)

4. RE3352 (RE3352C), EC 1.1.1.184
   5-Hydroxyisourate + H2O <=> Allantoin + CO2  (cytosol)